Lactobacillus_SEED_model (zimmmermann-kogadeeva-group/GEMsembler): Geraniol degradation
Organism: an organism or community that the file does not name
4 reactions and 3 genes.
The model file names no subsystems; reactions are grouped by the subsystem or pathway that their identifiers have in BiGG, VMH, KEGG or MetaCyc, so a group may be only a fragment of its pathway.

1. rxn07875 (rxn07875_c0), EC 1.2.1.-, 1.2.1.86
   H2O + NAD + Geranial <-> NADH + 2 H+ + Geranic acid  (cytosol_0)
   Genes: WP_011101830.1 or WP_011101363.1

2. 3 hydroxy 3 4 methylpent 3 en 1 ylglutaryl CoA acetate lyase 7 methyl 3 oxooct 6 enoyl CoA forming (rxn07879_c0), EC 4.1.3.26, 4.1.3.4
   3-Hydroxy-3-(4-methylpent-3-en-1-yl)glutaryl-CoA <-> Acetate + 7-Methyl-3-oxo-6-octenoyl-CoA  (cytosol_0)
   Genes: WP_003646215.1

3. rxn07876 (rxn07876_c0), EC 1.2.1.-
   H2O + NAD + (R)-(+)-Citronellal <-> NADH + 2 H+ + Citronellate  (cytosol_0)
   Genes: WP_011101830.1 or WP_011101363.1

4. rxn07885 (rxn07885_c0), EC 1.2.1.-
   H2O + NAD + (S)-(-)-Citronellal <-> NADH + 2 H+ + Citronellate  (cytosol_0)
   Genes: WP_011101830.1 or WP_011101363.1